# Degradation of aromatic compounds - Nocardiopsis sp. LDBS0036
KEGG pathway nocb01220
Organism: Nocardiopsis sp. LDBS0036 (Prokaryotes > Bacteria > Actinomycetota > Nocardiopsis)
The steps and any description are KEGG's general ones. This genome's genes are matched to them by orthology.
Only part of this genome's gene assignments is listed here.
Class: Pathway map

[Reactions]
  2-Hydroxymuconate <=> gamma-Oxalocrotonate (R03966, EC 5.3.2.6). Catalysed by 4-oxalocrotonate tautomerase: UIS43_03640.
  4-Hydroxy-2-oxopentanoate => Pyruvate + Acetaldehyde. Acetaldehyde + Pyruvate <=> 4-Hydroxy-2-oxopentanoate (R00750, EC 4.1.3.39). Catalysed by 4-hydroxy 2-oxovalerate aldolase: UIS43_04965.
  2-Hydroxy-5-methyl-cis,cis-muconate <=> 2-Oxo-5-methyl-cis-muconate (R05389, EC 5.3.2.6). Catalysed by 4-oxalocrotonate tautomerase: UIS43_03640.
  trans-3-Hydroxycinnamate => trans-2,3-Dihydroxycinnamate. trans-3-Hydroxycinnamate + Oxygen + NADH + H+ <=> trans-2,3-Dihydroxycinnamate + H2O + NAD+ (R06787, EC 1.14.13.127). Catalysed by 3-(3-hydroxy-phenyl)propionate hydroxylase: UIS43_03020.
  4-Methylbenzyl alcohol => p-Tolualdehyde. 4-Methylbenzyl alcohol + NAD+ <=> p-Tolualdehyde + NADH + H+ (R05282, EC 1.1.1.90). Catalysed by aryl-alcohol dehydrogenase: UIS43_06940.
  2-Methylbenzyl alcohol => 2-Methylbenzaldehyde. 2-Methylbenzyl alcohol + NAD+ <=> 2-Methylbenzaldehyde + NADH + H+ (R05348, EC 1.1.1.90). Catalysed by aryl-alcohol dehydrogenase: UIS43_06940.
  3-Methylbenzyl alcohol => 3-Methylbenzaldehyde. 3-Methylbenzyl alcohol + NAD+ <=> 3-Methylbenzaldehyde + NADH + H+ (R05347, EC 1.1.1.90). Catalysed by aryl-alcohol dehydrogenase: UIS43_06940.
  2-Oxo-2,3-dihydrofuran-5-acetate => 3-Oxoadipate. 2-Oxo-2,3-dihydrofuran-5-acetate + H2O <=> 3-Oxoadipate (R02991, EC 3.1.1.24). Catalysed by 3-oxoadipate enol-lactonase: pcaD (UIS43_05090); 3-oxoadipate enol-lactonase / 4-carboxymuconolactone decarboxylase: UIS43_19115.
  Benzyl alcohol => Benzaldehyde. Benzyl alcohol + NAD+ <=> Benzaldehyde + NADH + H+ (R01763, EC 1.1.1.90). Catalysed by aryl-alcohol dehydrogenase: UIS43_06940.
  2-Carboxy-2,5-dihydro-5-oxofuran-2-acetate => 2-Oxo-2,3-dihydrofuran-5-acetate. 2-Carboxy-2,5-dihydro-5-oxofuran-2-acetate <=> 2-Oxo-2,3-dihydrofuran-5-acetate + CO2 (R03470, EC 4.1.1.44). Catalysed by 4-carboxymuconolactone decarboxylase: UIS43_05085; 3-oxoadipate enol-lactonase / 4-carboxymuconolactone decarboxylase: UIS43_19115.
  Cyclohexanone => epsilon-Caprolactone. Cyclohexanone + Oxygen + NADPH + H+ <=> epsilon-Caprolactone + NADP+ + H2O (R02231, EC 1.14.13.22). Catalysed by cyclohexanone monooxygenase: UIS43_20770.
  Adipate semialdehyde => Adipate. Adipate semialdehyde + NADP+ + H2O <=> Adipate + NADPH + H+ (R05099, EC 1.2.1.4). Catalysed by NADP-dependent aldehyde dehydrogenase: UIS43_18825.
  3-(3-Hydroxyphenyl)propanoic acid => 3-(2,3-Dihydroxyphenyl)propanoate. 3-(3-Hydroxyphenyl)propanoic acid + Oxygen + NADH + H+ <=> 3-(2,3-Dihydroxyphenyl)propanoate + H2O + NAD+ (R06786, EC 1.14.13.127). Catalysed by 3-(3-hydroxy-phenyl)propionate hydroxylase: UIS43_03020.
  1-Hydroxymethylnaphthalene => 1-Naphthaldehyde. 1-Hydroxymethylnaphthalene + NAD+ <=> 1-Naphthaldehyde + NADH + H+ (R06917, EC 1.1.1.1). Catalysed by S-(hydroxymethyl)glutathione dehydrogenase / alcohol dehydrogenase: UIS43_04910; alcohol dehydrogenase, propanol-preferring: UIS43_00225.
  (2-Naphthyl)methanol => 2-Naphthaldehyde. (2-Naphthyl)methanol + NAD+ <=> 2-Naphthaldehyde + NADH + H+ (R06927, EC 1.1.1.1). Catalysed by S-(hydroxymethyl)glutathione dehydrogenase / alcohol dehydrogenase: UIS43_04910; alcohol dehydrogenase, propanol-preferring: UIS43_00225.
